Nicotinate and nicotinamide metabolism in an organism or community that the file does not name
Subsystem of SRR9274595.asm1 (Gibbons-Lab/2021_microbiome_course_data), a genome-scale metabolic model of an organism or community that the file does not name. It holds 3 reactions and 2 genes.
The model file names no subsystems; reactions are grouped by the subsystem or pathway that their identifiers have in BiGG, VMH, KEGG or MetaCyc, so a group may be only a fragment of its pathway.

- L-Aspartate + NAD+ → 2 H+ + Iminoaspartate + NADH in the cytosol. L-aspartate oxidase (EC 1.4.1.21), encoded by k141_51_126.
- L-Aspartate + NADP+ → 2 H+ + Iminoaspartate + NADPH in the cytosol. L-aspartate oxidase (EC 1.4.1.21), encoded by k141_51_126.
- H+ + Nicotinate + 5-Phospho-alpha-D-ribose 1-diphosphate ⇌ Nicotinate D-ribonucleotide + Diphosphate in the cytosol. NAPRTase (rev) (EC 2.4.2.11), encoded by k141_61_1.

Genes: k141_51_126, k141_61_1